Steroid metabolism in Homo sapiens
Subsystem of ecModel (SysBioChalmers/EnzymeConstrained_humanModels), a genome-scale metabolic model of Homo sapiens. It holds 103 reactions and 40 genes.

- 3alpha,7alpha,12alpha-trihydroxy-5beta-cholest-24-enoyl-CoA [mitochondria] + H2O [mitochondria] + 3.858e-09 prot_Q08426 [extracellular] + 3.858e-09 prot_P09110 [extracellular] + 3.858e-09 prot_P51659 [extracellular] => (24R,25R)3alpha,7alpha,12alpha,24-tetrahydroxy-5beta-cholestanoyl-CoA [mitochondria]. (No1), encoded by ACAA1 and EHHADH and HSD17B4.
- (24R,25R)3alpha,7alpha,12alpha,24-tetrahydroxy-5beta-cholestanoyl-CoA [mitochondria] + NAD+ [mitochondria] + 1.5288e-07 prot_P40939 [extracellular] + 1.5288e-07 prot_Q16836 [extracellular] + 1.5288e-07 prot_Q99714 [extracellular] => 3alpha,7alpha,12alpha-trihydroxy-5beta-24-oxocholestanoyl-CoA [mitochondria] + H+ [mitochondria] + NADH [mitochondria]. (No1), encoded by HSD17B10 and HADHA and HADH.
- 3alpha,7alpha,12alpha-trihydroxy-5beta-24-oxocholestanoyl-CoA [mitochondria] + H+ [mitochondria] + NADH [mitochondria] + 5.4466e-07 prot_P40939 [extracellular] + 5.4466e-07 prot_Q16836 [extracellular] + 5.4466e-07 prot_Q99714 [extracellular] => (24R,25R)3alpha,7alpha,12alpha,24-tetrahydroxy-5beta-cholestanoyl-CoA [mitochondria] + NAD+ [mitochondria]. (reversible) (No1), encoded by HSD17B10 and HADHA and HADH.
- cholesterol + H+ + NADPH + O2 => pmet_HMR_1927 in the mitochondria. (arm), encoded by COQ6 or CYP4V2.
- 1.177e-05 prot_Q9Y2Z9 [extracellular] + pmet_HMR_1927 [mitochondria] => 22beta-hydroxycholesterol [mitochondria] + H2O [mitochondria] + NADP+ [mitochondria]. (No1), encoded by COQ6.
- pmet_HMR_1927 [mitochondria] + 1.177e-05 prot_Q6ZWL3 [extracellular] => 22beta-hydroxycholesterol [mitochondria] + H2O [mitochondria] + NADP+ [mitochondria]. (No2), encoded by CYP4V2.
- bilirubin + 2 UDP-glucuronate => pmet_HMR_4766 in the endoplasmic reticulum. (arm), encoded by UGT1A6 or UGT1A1 or UGT1A10 or UGT1A4.
- 1.9399e-07 prot_P19224 [extracellular] + pmet_HMR_4766 [endoplasmic reticulum] => bilirubin-bisglucuronoside [endoplasmic reticulum] + 2 UDP [endoplasmic reticulum]. (No1), encoded by UGT1A6.
- 1.9399e-07 prot_P22309 [extracellular] + pmet_HMR_4766 [endoplasmic reticulum] => bilirubin-bisglucuronoside [endoplasmic reticulum] + 2 UDP [endoplasmic reticulum]. (No2), encoded by UGT1A1.
- 1.9399e-07 prot_Q9HAW8 [extracellular] + pmet_HMR_4766 [endoplasmic reticulum] => bilirubin-bisglucuronoside [endoplasmic reticulum] + 2 UDP [endoplasmic reticulum]. (No3), encoded by UGT1A10.
- 1.9399e-07 prot_P22310 [extracellular] + pmet_HMR_4766 [endoplasmic reticulum] => bilirubin-bisglucuronoside [endoplasmic reticulum] + 2 UDP [endoplasmic reticulum]. (No4), encoded by UGT1A4.
- dehydroepiandrosterone sulfate [endoplasmic reticulum] + H2O [endoplasmic reticulum] + 4.2867e-05 prot_P08842 [extracellular] => dehydroepiandrosterone [endoplasmic reticulum] + H+ [endoplasmic reticulum] + sulfate [endoplasmic reticulum]. (No1), encoded by STS.
- dehydroepiandrosterone [endoplasmic reticulum] + NAD+ [endoplasmic reticulum] + 5.6805e-08 prot_P14060 [extracellular] => 4-androstene-3,17-dione [endoplasmic reticulum] + H+ [endoplasmic reticulum] + NADH [endoplasmic reticulum]. (No1), encoded by HSD3B1.
- 4-androstene-3,17-dione + NADPH + 2 O2 => pmet_HMR_7940 in the endoplasmic reticulum. (arm), encoded by CYP2D6 or CYP3A5 or CYP1B1 or CYP2S1 or CYP4F12 or CYP2B6 or CYP3A7-CYP3A51P.
- 2.1786e-05 prot_P10635 [extracellular] + pmet_HMR_7940 [endoplasmic reticulum] => estrone [endoplasmic reticulum] + formate [endoplasmic reticulum] + 2 H2O [endoplasmic reticulum] + NADP+ [endoplasmic reticulum]. (No1), encoded by CYP2D6.
- estrone + UDP-glucuronate => pmet_HMR_7962 in the endoplasmic reticulum. (arm), encoded by UGT1A1 or UGT1A10.
- 1.9399e-07 prot_P22309 [extracellular] + pmet_HMR_7962 [endoplasmic reticulum] => estrone-glucuronide [endoplasmic reticulum] + UDP [endoplasmic reticulum]. (No1), encoded by UGT1A1.
- 1.9399e-07 prot_Q9HAW8 [extracellular] + pmet_HMR_7962 [endoplasmic reticulum] => estrone-glucuronide [endoplasmic reticulum] + UDP [endoplasmic reticulum]. (No2), encoded by UGT1A10.
- estrone + H+ + NADH => pmet_HMR_7968 in the endoplasmic reticulum. (arm), encoded by HSD17B2 or HSD17B7 or HSD17B12 or HSD17B11 or HSD17B8.
- 4.7893e-05 prot_P37059 [extracellular] + pmet_HMR_7968 [endoplasmic reticulum] => estradiol-17beta [endoplasmic reticulum] + NAD+ [endoplasmic reticulum]. (No1), encoded by HSD17B2.
- estradiol-17beta + H+ + NADPH + O2 => estriol + H2O + NADP+ in the endoplasmic reticulum. ESTRr, no gene assigned.
- estriol + UDP-glucuronate => pmet_HMR_7984 in the endoplasmic reticulum. (arm), encoded by UGT1A1 or UGT1A10.
- 1.9399e-07 prot_P22309 [extracellular] + pmet_HMR_7984 [endoplasmic reticulum] => 16-glucuronide-estriol [endoplasmic reticulum] + UDP [endoplasmic reticulum]. (No1), encoded by UGT1A1.
- 1.9399e-07 prot_Q9HAW8 [extracellular] + pmet_HMR_7984 [endoplasmic reticulum] => 16-glucuronide-estriol [endoplasmic reticulum] + UDP [endoplasmic reticulum]. (No2), encoded by UGT1A10.
- estradiol-17beta + UDP-glucuronate => pmet_HMR_7648 in the endoplasmic reticulum. (arm), encoded by UGT1A6 or UGT1A1 or UGT1A10 or UGT1A4.
- 1.9399e-07 prot_P19224 [extracellular] + pmet_HMR_7648 [endoplasmic reticulum] => estradiol-17beta 3-glucuronide [endoplasmic reticulum] + UDP [endoplasmic reticulum]. (No1), encoded by UGT1A6.
- 1.9399e-07 prot_P22309 [extracellular] + pmet_HMR_7648 [endoplasmic reticulum] => estradiol-17beta 3-glucuronide [endoplasmic reticulum] + UDP [endoplasmic reticulum]. (No2), encoded by UGT1A1.
- 1.9399e-07 prot_Q9HAW8 [extracellular] + pmet_HMR_7648 [endoplasmic reticulum] => estradiol-17beta 3-glucuronide [endoplasmic reticulum] + UDP [endoplasmic reticulum]. (No3), encoded by UGT1A10.
- 1.9399e-07 prot_P22310 [extracellular] + pmet_HMR_7648 [endoplasmic reticulum] => estradiol-17beta 3-glucuronide [endoplasmic reticulum] + UDP [endoplasmic reticulum]. (No4), encoded by UGT1A4.
- pmet_HMR_7968 [endoplasmic reticulum] + 4.7893e-05 prot_P56937 [extracellular] => estradiol-17beta [endoplasmic reticulum] + NAD+ [endoplasmic reticulum]. (No2), encoded by HSD17B7.
- 5.4466e-07 prot_Q53GQ0 [extracellular] + pmet_HMR_7968 [endoplasmic reticulum] => estradiol-17beta [endoplasmic reticulum] + NAD+ [endoplasmic reticulum]. (No3), encoded by HSD17B12.
- 4.7893e-05 prot_Q8NBQ5 [extracellular] + pmet_HMR_7968 [endoplasmic reticulum] => estradiol-17beta [endoplasmic reticulum] + NAD+ [endoplasmic reticulum]. (No4), encoded by HSD17B11.
- 5.4466e-07 prot_Q92506 [extracellular] + pmet_HMR_7968 [endoplasmic reticulum] => estradiol-17beta [endoplasmic reticulum] + NAD+ [endoplasmic reticulum]. (No5), encoded by HSD17B8.
- estrone [endoplasmic reticulum] + H+ [cytosol] + NADPH [endoplasmic reticulum] => pmet_HMR_2041 [endoplasmic reticulum]. (arm), encoded by HSD17B2 or HSD17B7 or HSD17B12 or HSD17B11 or HSD17B8.
- 4.7893e-05 prot_P37059 [extracellular] + pmet_HMR_2041 [endoplasmic reticulum] => estradiol-17beta [endoplasmic reticulum] + NADP+ [endoplasmic reticulum]. (No1), encoded by HSD17B2.
- 4.7893e-05 prot_P56937 [extracellular] + pmet_HMR_2041 [endoplasmic reticulum] => estradiol-17beta [endoplasmic reticulum] + NADP+ [endoplasmic reticulum]. (No2), encoded by HSD17B7.
- 1.5518e-06 prot_Q53GQ0 [extracellular] + pmet_HMR_2041 [endoplasmic reticulum] => estradiol-17beta [endoplasmic reticulum] + NADP+ [endoplasmic reticulum]. (No3), encoded by HSD17B12.
- 4.7893e-05 prot_Q8NBQ5 [extracellular] + pmet_HMR_2041 [endoplasmic reticulum] => estradiol-17beta [endoplasmic reticulum] + NADP+ [endoplasmic reticulum]. (No4), encoded by HSD17B11.
- 1.5518e-06 prot_Q92506 [extracellular] + pmet_HMR_2041 [endoplasmic reticulum] => estradiol-17beta [endoplasmic reticulum] + NADP+ [endoplasmic reticulum]. (No5), encoded by HSD17B8.
- estrone [endoplasmic reticulum] + H+ [endoplasmic reticulum] + NADPH [endoplasmic reticulum] + 4.7893e-05 prot_P56937 [extracellular] => estradiol-17beta [endoplasmic reticulum] + NADP+ [endoplasmic reticulum]. Testicular 17-Beta-Hydroxysteroid Dehydrogenase (No1), encoded by HSD17B7.
- 2.1786e-05 prot_P20815 [extracellular] + pmet_HMR_7940 [endoplasmic reticulum] => estrone [endoplasmic reticulum] + formate [endoplasmic reticulum] + 2 H2O [endoplasmic reticulum] + NADP+ [endoplasmic reticulum]. (No2), encoded by CYP3A5.
- 2.1786e-05 prot_Q16678 [extracellular] + pmet_HMR_7940 [endoplasmic reticulum] => estrone [endoplasmic reticulum] + formate [endoplasmic reticulum] + 2 H2O [endoplasmic reticulum] + NADP+ [endoplasmic reticulum]. (No3), encoded by CYP1B1.
- 2.1786e-05 prot_Q96SQ9 [extracellular] + pmet_HMR_7940 [endoplasmic reticulum] => estrone [endoplasmic reticulum] + formate [endoplasmic reticulum] + 2 H2O [endoplasmic reticulum] + NADP+ [endoplasmic reticulum]. (No4), encoded by CYP2S1.
- 2.1786e-05 prot_Q9HCS2 [extracellular] + pmet_HMR_7940 [endoplasmic reticulum] => estrone [endoplasmic reticulum] + formate [endoplasmic reticulum] + 2 H2O [endoplasmic reticulum] + NADP+ [endoplasmic reticulum]. (No5), encoded by CYP4F12.
- 1.177e-05 prot_P20813 [extracellular] + pmet_HMR_7940 [endoplasmic reticulum] => estrone [endoplasmic reticulum] + formate [endoplasmic reticulum] + 2 H2O [endoplasmic reticulum] + NADP+ [endoplasmic reticulum]. (No6), encoded by CYP2B6.
- 4-androstene-3,17-dione + H+ + NADH => pmet_HMR_7955 in the endoplasmic reticulum. (arm), encoded by HSD17B2 or HSD17B8.
- pmet_HMR_7955 [endoplasmic reticulum] + 0.0004067 prot_P37059 [extracellular] => NAD+ [endoplasmic reticulum] + testosterone [endoplasmic reticulum]. (No1), encoded by HSD17B2.
- NADPH + 2 O2 + testosterone => pmet_HMR_7941 in the endoplasmic reticulum. (arm), encoded by CYP2D6 or CYP3A5 or CYP1B1 or CYP2S1 or CYP4F12 or CYP2B6 or CYP3A7-CYP3A51P.
- 2.1786e-05 prot_P10635 [extracellular] + pmet_HMR_7941 [endoplasmic reticulum] => estradiol-17beta [endoplasmic reticulum] + formate [endoplasmic reticulum] + 2 H2O [endoplasmic reticulum] + NADP+ [endoplasmic reticulum]. (No1), encoded by CYP2D6.
- 2.1786e-05 prot_P20815 [extracellular] + pmet_HMR_7941 [endoplasmic reticulum] => estradiol-17beta [endoplasmic reticulum] + formate [endoplasmic reticulum] + 2 H2O [endoplasmic reticulum] + NADP+ [endoplasmic reticulum]. (No2), encoded by CYP3A5.
- 2.1786e-05 prot_Q16678 [extracellular] + pmet_HMR_7941 [endoplasmic reticulum] => estradiol-17beta [endoplasmic reticulum] + formate [endoplasmic reticulum] + 2 H2O [endoplasmic reticulum] + NADP+ [endoplasmic reticulum]. (No3), encoded by CYP1B1.
- 2.1786e-05 prot_Q96SQ9 [extracellular] + pmet_HMR_7941 [endoplasmic reticulum] => estradiol-17beta [endoplasmic reticulum] + formate [endoplasmic reticulum] + 2 H2O [endoplasmic reticulum] + NADP+ [endoplasmic reticulum]. (No4), encoded by CYP2S1.
- 2.1786e-05 prot_Q9HCS2 [extracellular] + pmet_HMR_7941 [endoplasmic reticulum] => estradiol-17beta [endoplasmic reticulum] + formate [endoplasmic reticulum] + 2 H2O [endoplasmic reticulum] + NADP+ [endoplasmic reticulum]. (No5), encoded by CYP4F12.
- 1.177e-05 prot_P20813 [extracellular] + pmet_HMR_7941 [endoplasmic reticulum] => estradiol-17beta [endoplasmic reticulum] + formate [endoplasmic reticulum] + 2 H2O [endoplasmic reticulum] + NADP+ [endoplasmic reticulum]. (No6), encoded by CYP2B6.
- H+ + NADPH + O2 + testosterone => pmet_HMR_7957 in the endoplasmic reticulum. (arm), encoded by CYP2D6 or CYP3A5 or CYP1B1 or CYP2S1 or CYP4F12 or CYP2B6 or CYP3A7-CYP3A51P.
- 2.1786e-05 prot_P10635 [extracellular] + pmet_HMR_7957 [endoplasmic reticulum] => 19-hydroxytestosterone [endoplasmic reticulum] + H2O [endoplasmic reticulum] + NADP+ [endoplasmic reticulum]. (No1), encoded by CYP2D6.
- 2.1786e-05 prot_P20815 [extracellular] + pmet_HMR_7957 [endoplasmic reticulum] => 19-hydroxytestosterone [endoplasmic reticulum] + H2O [endoplasmic reticulum] + NADP+ [endoplasmic reticulum]. (No2), encoded by CYP3A5.
- 2.1786e-05 prot_Q16678 [extracellular] + pmet_HMR_7957 [endoplasmic reticulum] => 19-hydroxytestosterone [endoplasmic reticulum] + H2O [endoplasmic reticulum] + NADP+ [endoplasmic reticulum]. (No3), encoded by CYP1B1.
- 2.1786e-05 prot_Q96SQ9 [extracellular] + pmet_HMR_7957 [endoplasmic reticulum] => 19-hydroxytestosterone [endoplasmic reticulum] + H2O [endoplasmic reticulum] + NADP+ [endoplasmic reticulum]. (No4), encoded by CYP2S1.
- 2.1786e-05 prot_Q9HCS2 [extracellular] + pmet_HMR_7957 [endoplasmic reticulum] => 19-hydroxytestosterone [endoplasmic reticulum] + H2O [endoplasmic reticulum] + NADP+ [endoplasmic reticulum]. (No5), encoded by CYP4F12.
- 1.177e-05 prot_P20813 [extracellular] + pmet_HMR_7957 [endoplasmic reticulum] => 19-hydroxytestosterone [endoplasmic reticulum] + H2O [endoplasmic reticulum] + NADP+ [endoplasmic reticulum]. (No6), encoded by CYP2B6.
- testosterone + UDP-glucuronate => pmet_HMR_7959 in the endoplasmic reticulum. (arm), encoded by UGT1A1 or UGT1A10.
- 1.9399e-07 prot_P22309 [extracellular] + pmet_HMR_7959 [endoplasmic reticulum] => testosterone glucuronide [endoplasmic reticulum] + UDP [endoplasmic reticulum]. (No1), encoded by UGT1A1.
- 1.9399e-07 prot_Q9HAW8 [extracellular] + pmet_HMR_7959 [endoplasmic reticulum] => testosterone glucuronide [endoplasmic reticulum] + UDP [endoplasmic reticulum]. (No2), encoded by UGT1A10.
- 0.0004067 prot_Q92506 [extracellular] + pmet_HMR_7955 [endoplasmic reticulum] => NAD+ [endoplasmic reticulum] + testosterone [endoplasmic reticulum]. (No2), encoded by HSD17B8.
- androsterone + UDP-glucuronate => pmet_HMR_7965 in the endoplasmic reticulum. (arm), encoded by UGT1A1 or UGT1A10.
- 1.9399e-07 prot_P22309 [extracellular] + pmet_HMR_7965 [endoplasmic reticulum] => androsterone-glucuronide [endoplasmic reticulum] + UDP [endoplasmic reticulum]. (No1), encoded by UGT1A1.
- 1.9399e-07 prot_Q9HAW8 [extracellular] + pmet_HMR_7965 [endoplasmic reticulum] => androsterone-glucuronide [endoplasmic reticulum] + UDP [endoplasmic reticulum]. (No2), encoded by UGT1A10.
- androsterone [endoplasmic reticulum] + H+ [endoplasmic reticulum] + NADPH [endoplasmic reticulum] + 1.5 O2 [endoplasmic reticulum] + 0.0001634 prot_P56937 [extracellular] => 16alpha-hydroxydehydroepiandrosterone [endoplasmic reticulum] + 2 H2O [endoplasmic reticulum] + NADP+ [endoplasmic reticulum]. (No1), encoded by HSD17B7.
- etiocholanolone + UDP-glucuronate => pmet_HMR_7980 in the endoplasmic reticulum. (arm), encoded by UGT1A1 or UGT1A10.
- 1.9399e-07 prot_P22309 [extracellular] + pmet_HMR_7980 [endoplasmic reticulum] => etiocholan-3alpha-ol-17-one 3-glucuronide [endoplasmic reticulum] + UDP [endoplasmic reticulum]. (No1), encoded by UGT1A1.
- 1.9399e-07 prot_Q9HAW8 [extracellular] + pmet_HMR_7980 [endoplasmic reticulum] => etiocholan-3alpha-ol-17-one 3-glucuronide [endoplasmic reticulum] + UDP [endoplasmic reticulum]. (No2), encoded by UGT1A10.
- 5-alpha-dihydrotestosterone + UDP-glucuronate => pmet_HMR_7987 in the endoplasmic reticulum. (arm), encoded by UGT1A1 or UGT1A10.
- 1.9399e-07 prot_P22309 [extracellular] + pmet_HMR_7987 [endoplasmic reticulum] => 5alpha-dihydrotestosterone-glucuronide [endoplasmic reticulum] + UDP [endoplasmic reticulum]. (No1), encoded by UGT1A1.
- 1.9399e-07 prot_Q9HAW8 [extracellular] + pmet_HMR_7987 [endoplasmic reticulum] => 5alpha-dihydrotestosterone-glucuronide [endoplasmic reticulum] + UDP [endoplasmic reticulum]. (No2), encoded by UGT1A10.
- estrone + PAPS => pmet_ESTSULT in the cytosol. Estrogen Sulfotransferase (arm), encoded by SULT1A1 or SULT1A3.
- 0.0022401 prot_P50225 [extracellular] + pmet_ESTSULT [cytosol] => estrone 3-sulfate [cytosol] + H+ [cytosol] + PAP [cytosol]. Estrogen Sulfotransferase (No1), encoded by SULT1A1.
- 0.0022401 prot_P0DMM9 [extracellular] + pmet_ESTSULT [cytosol] => estrone 3-sulfate [cytosol] + H+ [cytosol] + PAP [cytosol]. Estrogen Sulfotransferase (No2), encoded by SULT1A3.
- 4-androstene-3,17-dione [cytosol] + H+ [cytosol] + NADPH [cytosol] + O2 [cytosol] + 2.1786e-05 prot_P10635 [extracellular] => H2O [cytosol] + NADP+ [cytosol] + 19-Hydroxyandrost-4-Ene-3,17-Dione [cytosol]. Hydroxylation of Androst-4-Ene-3, 17-Dione (No1), encoded by CYP2D6.
- cholesterol + STAR => cholesterol-STAR in the cytosol. HMR_1924, encoded by STARD7 or STARD4 or STARD5 or STARD10.
- cholesterol-sulfate [cytosol] + H2O [cytosol] + 4.2867e-05 prot_P08842 [extracellular] => cholesterol [cytosol] + H+ [cytosol] + sulfate [cytosol]. (No1), encoded by STS.
- cholesterol + PAPS => pmet_CHSTEROLSULT in the cytosol. Steroid Sulfotransferase (arm), encoded by SULT2B1 or SULT1A3.
- 0.021368 prot_O00204 [extracellular] + pmet_CHSTEROLSULT [cytosol] => cholesterol-sulfate [cytosol] + H+ [cytosol] + PAP [cytosol]. Steroid Sulfotransferase (No1), encoded by SULT2B1.
- 0.0022401 prot_P0DMM9 [extracellular] + pmet_CHSTEROLSULT [cytosol] => cholesterol-sulfate [cytosol] + H+ [cytosol] + PAP [cytosol]. Steroid Sulfotransferase (No2), encoded by SULT1A3.
- 5alpha-pregnane-3,20-dione + NADP+ => pmet_HMR_2002 in the cytosol. (arm), encoded by SRD5A3 or SRD5A1 or SRD5A2.
- pmet_HMR_2002 [cytosol] + 5.6632e-07 prot_Q9H8P0 [extracellular] => H+ [cytosol] + NADPH [cytosol] + progesterone [cytosol]. (No1), encoded by SRD5A3.
- H+ [cytosol] + NADPH [cytosol] + progesterone [cytosol] + 0.00016835 prot_Q04828 [extracellular] => 20alpha-hydroxy-4-pregnen-3-one [cytosol] + NADP+ [cytosol]. (No1), encoded by AKR1C1.
- H+ + NADPH + progesterone => pmet_HMR_2002_REV in the cytosol. (reversible) (arm), encoded by SRD5A3 or SRD5A1 or SRD5A2.
- 5.6632e-07 prot_Q9H8P0 [extracellular] + pmet_HMR_2002_REV [cytosol] => 5alpha-pregnane-3,20-dione [cytosol] + NADP+ [cytosol]. (reversible) (No1), encoded by SRD5A3.
- 5alpha-pregnane-3,20-dione + H+ + NADPH => pmet_HMR_2003_REV in the cytosol. (reversible) (arm), encoded by AKR1C2 or AKR1C1 or AKR1C3.
- 0.0036075 prot_P52895 [extracellular] + pmet_HMR_2003_REV [cytosol] => 3alpha-hydroxy-5alpha-pregnan-20-one [cytosol] + NADP+ [cytosol]. (reversible) (No1), encoded by AKR1C2.
- 3alpha-hydroxy-5alpha-pregnan-20-one + NADP+ => pmet_HMR_2003 in the cytosol. (arm), encoded by AKR1C2 or AKR1C1 or AKR1C3.
- pmet_HMR_2003 [cytosol] + 1.1067e-06 prot_P52895 [extracellular] => 5alpha-pregnane-3,20-dione [cytosol] + H+ [cytosol] + NADPH [cytosol]. (No1), encoded by AKR1C2.
- 0.00018275 prot_Q04828 [extracellular] + pmet_HMR_2003 [cytosol] => 5alpha-pregnane-3,20-dione [cytosol] + H+ [cytosol] + NADPH [cytosol]. (No2), encoded by AKR1C1.
- pmet_HMR_2003 [cytosol] + 1.1067e-06 prot_P42330 [extracellular] => 5alpha-pregnane-3,20-dione [cytosol] + H+ [cytosol] + NADPH [cytosol]. (No3), encoded by AKR1C3.
- 0.00019425 prot_Q04828 [extracellular] + pmet_HMR_2003_REV [cytosol] => 3alpha-hydroxy-5alpha-pregnan-20-one [cytosol] + NADP+ [cytosol]. (reversible) (No2), encoded by AKR1C1.
- 0.0036075 prot_P42330 [extracellular] + pmet_HMR_2003_REV [cytosol] => 3alpha-hydroxy-5alpha-pregnan-20-one [cytosol] + NADP+ [cytosol]. (reversible) (No3), encoded by AKR1C3.
- 5.6632e-07 prot_P18405 [extracellular] + pmet_HMR_2002_REV [cytosol] => 5alpha-pregnane-3,20-dione [cytosol] + NADP+ [cytosol]. (reversible) (No2), encoded by SRD5A1.
- 5.6632e-07 prot_P31213 [extracellular] + pmet_HMR_2002_REV [cytosol] => 5alpha-pregnane-3,20-dione [cytosol] + NADP+ [cytosol]. (reversible) (No3), encoded by SRD5A2.
- pmet_HMR_2002 [cytosol] + 5.6632e-07 prot_P18405 [extracellular] => H+ [cytosol] + NADPH [cytosol] + progesterone [cytosol]. (No2), encoded by SRD5A1.
- pmet_HMR_2002 [cytosol] + 5.6632e-07 prot_P31213 [extracellular] => H+ [cytosol] + NADPH [cytosol] + progesterone [cytosol]. (No3), encoded by SRD5A2.
- cortisone [endoplasmic reticulum] + H+ [endoplasmic reticulum] + NADH [endoplasmic reticulum] + 5.4466e-07 prot_P80365 [extracellular] => cortisol [endoplasmic reticulum] + NAD+ [endoplasmic reticulum]. (No1), encoded by HSD11B2.
- cortisol [endoplasmic reticulum] + NAD+ [endoplasmic reticulum] + 1.5288e-07 prot_P80365 [extracellular] => cortisone [endoplasmic reticulum] + H+ [endoplasmic reticulum] + NADH [endoplasmic reticulum]. (reversible) (No1), encoded by HSD11B2.